One subsystem of AGORA2 Staphylococcus aureus M1060, a genome-scale metabolic model of Staphylococcus aureus M1060, version 2.01: 11 reactions and 3 genes.

reaction | equation | compartment | EC | gene rule | PMID
Cobinamide adenyltransferase | ATP + Cobinamide + H+ <-> Adenosyl cobinamide + triphosphate(5-) | cytosol | 2.5.1.17 | - | -
Adenosyl cobinamide kinase | Adenosyl cobinamide + ATP -> Adenosyl cobinamide phosphate + ADP + H+ | cytosol | 2.7.1.156 | - | -
Adenosyl cobinamide phosphate guanyltransferase | Adenosyl cobinamide phosphate + GTP + H+ -> Adenosine-GDP-cobinamide + Diphosphate | cytosol | 2.7.1.156 | - | -
Adenosylcobalamin 5-phosphate synthase | Adenosine-GDP-cobinamide + N1-(alpha-D-ribosyl)-5,6-dimethylbenzimidazole -> Adenosylcobalamin + GMP + H+ | cytosol | 3.1.3.73 | - | -
cob(I)alamin adenosyltransferase | ATP + Cob(I)alamin + H+ <-> Adenosylcobalamin + triphosphate(5-) | cytosol | 2.5.1.17 | - | -
Oxygen Independent coproporphyrinogen-III oxidase | 2 S-Adenosyl-L-methionine + Coproporphyrinogen III -> 2 CO2 + 2 5-Deoxyadenosine + 2 L-methionine + Protoporphyrinogen IX | cytosol | 1.3.99.22 | - | -
alpha-ribazole 5-phosphate phosphatase | N1-(5-Phospho-alpha-D-ribosyl)-5,6-dimethylbenzimidazole + H2O -> phosphate + N1-(alpha-D-ribosyl)-5,6-dimethylbenzimidazole | cytosol | 3.1.3.- | - | -
S adenosyl L methionine uroporphyrinogen III C methyltransferase | S-Adenosyl-L-methionine + Uroporphyrinogen III <-> S-Adenosyl-L-homocysteine + H+ + Precorrin 1 | cytosol | - | I891_RS05950 | -
S adenosyl L methionine precorrin 1 C methyltransferase | S-Adenosyl-L-methionine + Precorrin 1 <-> S-Adenosyl-L-homocysteine + dihydrosirohydrochlorin | cytosol | - | I891_RS05950 | -
sirohydrochlorin dehydrogenase (NAD) | dihydrosirohydrochlorin + NAD+ -> H+ + NADH + sirohydrochlorin | cytosol | 1.3.1.76, 2.1.1.107 | 1303782.3.373_2.peg or 1303782.3.589_1.peg | -
sirohydrochlorin ferrochelatase | Fe2+ + sirohydrochlorin -> 3 H+ + Siroheme | cytosol | 2.1.1.107, 1.3.1.76, 4.99.1.4 | - | -

Genes: I891_RS05950, 1303782.3.373_2.peg, 1303782.3.589_1.peg

Subsystem: Vitamin B12 metabolism